Folate metabolism in Escherichia coli P0304799 3
Subsystem of AGORA2 Escherichia coli P0304799 3, a genome-scale metabolic model of Escherichia coli P0304799 3, version 2.01. It holds 24 reactions and 19 genes.

1. 4-amino-4-deoxychorismate synthase (ADCS), EC 2.6.1.85
   chorismate + L-glutamine -> 4-amino-4-deoxychorismate + L-glutamate  (cytosol)
   Genes: 1125651.3.171_21.peg or 1125651.3.2480_22.peg
   MetaNetX MNXR30623

2. 4-aminobenzoate synthase (ADCL), EC 4.1.3.38
   4-amino-4-deoxychorismate -> 4-Aminobenzoate + H+ + Pyruvate  (cytosol)
   Genes: 1125651.3.1714.peg
   MetaNetX MNXR467

3. dihydropteroate synthase (DHPS), EC 2.5.1.15
   2-Amino-4-hydroxy-6-hydroxymethyl-7,8-dihydropteridine + 4-Aminobenzoate -> Dihydropteroate + H2O  (cytosol)
   Genes: ECP03047993_RS21240
   MetaNetX MNXR1587

4. dihydrofolate synthase (DHFS), EC 6.3.2.12
   ATP + Dihydropteroate + L-glutamate -> ADP + 7,8-Dihydrofolate + H+ + phosphate  (cytosol)
   Genes: 1125651.3.2980_11_19.peg
   MetaNetX MNXR32670

5. dihydrofolate reductase (DHFOR2), EC 1.5.1.3
   7,8-Dihydrofolate + NADP+ <-> Folate + NADPH  (cytosol)
   Genes: ECP03047993_RS12445 or ECP03047993_RS03435
   MetaNetX MNXR2269

6. Dihydrofolate Reductase (DHFR), EC 1.5.1.3
   7,8-Dihydrofolate + H+ + NADPH <-> NADP+ + 5,6,7,8-Tetrahydrofolate  (cytosol)
   Genes: 1125651.3.534_12.peg
   Rhea 15012; KEGG R00939; MetaNetX MNXR97401

7. TetrahydrofolateL-glutamate gamma-ligase (ADP-forming) (FPGS_tm), EC 6.3.2.17
   ATP + L-glutamate + 5,6,7,8-Tetrahydrofolate -> ADP + H+ + phosphate + Tetrahydrofolyl-[Glu](2)  (cytosol)
   Genes: 1125651.3.2980_11_19.peg
   MetaNetX MNXR82872

8. dihydropteroate synthase (FOLD3), EC 2.5.1.15
   2-Amino-4-hydroxy-6-hydroxymethyl-7,8-dihydropteridine diphosphate + 4-Aminobenzoate -> Dihydropteroate + Diphosphate  (cytosol)
   Genes: 1125651.3.4023.peg
   MetaNetX MNXR69004

9. Folylpolyglutamate Synthetase (10Fthf) (FPGS7), EC 6.3.2.17
   10-Formyltetrahydrofolate + ATP + 4 L-glutamate -> 10-formyltetrahydrofolate-[Glu](5) + ADP + 3 H2O + H+ + phosphate  (cytosol)
   Genes: ECP03047993_RS15995 and ECP03047993_RS15995
   MetaNetX MNXR81305

10. alkaline phosphatase (Dihydroneopterin) (AKP1), EC 3.1.3.1
   7,8-dihydroneopterin 3-triphosphate(4-) + 3 H2O -> Dihydroneopterin + 2 H+ + 3 phosphate  (cytosol)
   Genes: ECP03047993_RS05295
   MetaNetX MNXR603

11. dihydroneopterin aldolase (DHNPA), EC 4.1.2.25
   Dihydroneopterin -> 2-Amino-4-hydroxy-6-hydroxymethyl-7,8-dihydropteridine + glycolaldehyde  (cytosol)
   Genes: 1125651.3.3897_7.peg
   MetaNetX MNXR1567

12. 2-amino-4-hydroxy-6-hydroxymethyldihydropteridine diphosphokinase (HPPK), EC 2.7.6.3
   2-Amino-4-hydroxy-6-hydroxymethyl-7,8-dihydropteridine + ATP -> 2-Amino-4-hydroxy-6-hydroxymethyl-7,8-dihydropteridine diphosphate + AMP + H+  (cytosol)
   Genes: 1125651.3.625.peg
   MetaNetX MNXR55638

13. Meso-diaminopimelate D-dehydrogenase (DAPMDH), EC 1.4.1.16
   meso-2,6-Diaminoheptanedioate + H2O + NADP+ <-> H+ + L-2-Amino-6-oxopimelate + NADPH + Ammonium  (cytosol)
   Genes: 1125651.3.3506.peg
   MetaNetX MNXR93769

14. Dihydroneopterin triphosphate pyrophosphatase (DNTPPA), EC 3.6.1.-
   7,8-dihydroneopterin 3-triphosphate(4-) + H2O -> Dihydroneopterin monophosphate + H+ + Diphosphate  (cytosol)
   MetaNetX MNXR1717

15. Dihydroneopterin monophosphate dephosphorylase (DNMPPA), EC 3.6.1.-
   Dihydroneopterin monophosphate + H2O -> Dihydroneopterin + phosphate  (cytosol)
   MetaNetX MNXR1716

16. 5-Formethyltetrahydrofolate Cyclo-Ligase (FTHFCL), EC 6.3.3.2
   5-formyltetrahydrofolate(2-) + ATP -> ADP + 5,10-Methenyltetrahydrofolate + phosphate  (cytosol)
   Genes: ECP03047993_RS19070
   Rhea 10491; KEGG R02301; MetaNetX MNXR99668

17. Methenyltetrahydrofolate Cyclohydrolase (MTHFC), EC 3.5.4.9
   H2O + 5,10-Methenyltetrahydrofolate <-> 10-Formyltetrahydrofolate + H+  (cytosol)
   Genes: ECP03047993_RS06035 and ECP03047993_RS06035
   Rhea 23703; KEGG R01655; MetaNetX MNXR101748

18. formyltetrahydrofolate deformylase (FTHFD), EC 3.5.1.10
   10-Formyltetrahydrofolate + H2O -> Formate + H+ + 5,6,7,8-Tetrahydrofolate  (cytosol)
   Genes: ECP03047993_RS10520
   MetaNetX MNXR2317

19. Methylenetetrahydrofolate Dehydrogenase (NADP) (MTHFD), EC 1.5.1.5
   5,10-Methylenetetrahydrofolate + NADP+ <-> 5,10-Methenyltetrahydrofolate + NADPH  (cytosol)
   Genes: ECP03047993_RS06035 and ECP03047993_RS06035
   Rhea 22815; KEGG R01220; MetaNetX MNXR101749

20. methylenetetrahydrofolate reductase NADPH2 (METFR), EC 1.5.1.20
   5-Methyltetrahydrofolate + NADP+ <-> 2 H+ + 5,10-Methylenetetrahydrofolate + NADPH  (cytosol)
   Genes: ECP03047993_RS25200
   MetaNetX MNXR3645

21. GTP 7, 8-8, 9-Dihydrolase (r0120), EC 3.5.4.16
   GTP + H2O -> Formamidopyrimidine nucleoside triphosphate  (cytosol)
   Genes: ECP03047993_RS15210
   MetaNetX MNXR2834

22. Formamidopyrimidine Nucleoside Triphosphate 7, 8-8, 9-Dihydrolase (r0775), EC 3.5.4.16
   Formamidopyrimidine nucleoside triphosphate + H2O -> 2,5-Diaminopyrimidine nucleoside triphosphate + Formate + H+  (cytosol)
   Genes: ECP03047993_RS15210
   MetaNetX MNXR85297

23. GTP 7, 8-8, 9-Dihydrolase (r0777), EC 3.5.4.16
   2,5-Diaminopyrimidine nucleoside triphosphate -> 2,5-Diamino-6-(5-triphosphoryl-3,4-trihydroxy-2-oxopentyl)- amino-4-oxopyrimidine  (cytosol)
   Genes: ECP03047993_RS15210
   MetaNetX MNXR74388

24. 2-Amino-4-Hydroxy-6- (Erythro-1, 2, 3-Trihydroxypropyl) Dihydropteridine Triphosphate 7, 8-8, 9-Dihydrolase (r0708), EC 3.5.4.16
   7,8-dihydroneopterin 3-triphosphate(4-) + H2O -> 2,5-Diamino-6-(5-triphosphoryl-3,4-trihydroxy-2-oxopentyl)- amino-4-oxopyrimidine  (cytosol)
   Genes: ECP03047993_RS15210
   MetaNetX MNXR74304

Genes: 1125651.3.1714.peg, 1125651.3.171_21.peg, 1125651.3.2480_22.peg, ECP03047993_RS05295, 1125651.3.3506.peg, ECP03047993_RS12445, ECP03047993_RS03435, 1125651.3.534_12.peg, 1125651.3.2980_11_19.peg, 1125651.3.3897_7.peg, ECP03047993_RS21240, 1125651.3.4023.peg, ECP03047993_RS15995, ECP03047993_RS19070, ECP03047993_RS10520, 1125651.3.625.peg, ECP03047993_RS25200, ECP03047993_RS06035, ECP03047993_RS15210